Histidine metabolism in an organism or community that the file does not name
Subsystem of P3_F11 (Mvgnu/glyclact), a genome-scale metabolic model of an organism or community that the file does not name. It holds 6 reactions and 8 genes.
The model file names no subsystems; reactions are grouped by the subsystem or pathway that their identifiers have in BiGG, VMH, KEGG or MetaCyc, so a group may be only a fragment of its pathway.

1. Histidinol-phosphatase, EC 3.1.3.15
   H2O + L-Histidinol phosphate → L-Histidinol + Phosphate  (cytosol)
   Genes: GDKLPKPP_01035

2. Histidinol dehydrogenase, EC 1.1.1.23
   H2O + L-Histidinol + 2 NAD+ → 3 H+ + L-Histidine + 2 NADH  (cytosol)
   Genes: GDKLPKPP_03637

3. 1-(5-phosphoribosyl)-5-[(5-phosphoribosylamino)methylideneamino)imidazole-4-carboxamide isomerase, EC 5.3.1.16
   1-(5-Phosphoribosyl)-5-[(5-phosphoribosylamino)methylideneamino]imidazole-4-carboxamide ⇌ 5-[(5-phospho-1-deoxyribulos-1-ylamino)methylideneamino]-1-(5-phosphoribosyl)imidazole-4-carboxamide  (cytosol)
   Genes: GDKLPKPP_03634

4. Phosphoribosylpyrophosphate synthetase, EC 2.7.6.1
   ATP + Alpha-D-Ribose 5-phosphate ⇌ AMP + H+ + 5-Phospho-alpha-D-ribose 1-diphosphate  (cytosol)
   Genes: GDKLPKPP_03700 or GDKLPKPP_03824

5. ATP phosphoribosyltransferase, EC 2.4.2.17
   ATP + 5-Phospho-alpha-D-ribose 1-diphosphate → Diphosphate + 1-(5-Phosphoribosyl)-ATP  (cytosol)
   Genes: GDKLPKPP_03638

6. Phosphoribosyl-ATP pyrophosphatase, EC 3.6.1.31
   H2O + 1-(5-Phosphoribosyl)-ATP → H+ + Diphosphate + 1-(5-Phosphoribosyl)-AMP  (cytosol)
   Genes: GDKLPKPP_03632 or GDKLPKPP_03817